Gut microbiome atlas model msp_0008: Butanoate metabolism
Organism: Bacteroides intestinalis (metagenomic species pangenome msp_0008)
15 reactions.
The model file names no subsystems; reactions are grouped by the subsystem or pathway that their identifiers have in BiGG, VMH, KEGG or MetaCyc, so a group may be only a fragment of its pathway.

1. butyraldehyde:NAD+ oxidoreductase (CoA-acetylating) (rxn00869), EC 1.2.1.10, 1.2.1.57
   NAD + CoA + Butanal -> NADH + H+ + Butyryl-CoA  (cytosol)

2. Butanoyl-CoA:orthophosphate butanoyltransferase (rxn00871), EC 2.3.1.19
   Phosphate + H+ + Butyryl-CoA <-> CoA + Butanoylphosphate  (cytosol)

3. ATP:butyrate 1-phosphotransferase (rxn01236), EC 2.7.2.7
   ADP + Butanoylphosphate -> ATP + H+ + Butyrate  (cytosol)

4. Butanoate:CoA ligase (AMP-forming) (rxn00873), EC 6.2.1.2
   ATP + CoA + H+ + Butyrate -> PPi + AMP + Butyryl-CoA  (cytosol)

5. Butanoyl-CoA:acetate CoA-transferase (rxn00875), EC 2.8.3.8
   Acetate + Butyryl-CoA -> Acetyl-CoA + Butyrate  (cytosol)

6. acetyl-CoA: 4-hydroxybutanoate CoA transferase (rxn03641), EC 2.8.3.-
   Acetyl-CoA + 4-Hydroxybutanoate <-> Acetate + 4-Hydroxybutyryl-CoA  (cytosol)

7. 4-hydroxybutyryl-CoA dehydratase (rxn03642), EC 4.2.1.120
   4-Hydroxybutyryl-CoA <-> H2O + 3-Butenoyl-CoA  (cytosol)

8. Vinylacetyl-CoA delta3-delta2-isomerase (rxn02171), EC 5.3.3.3
   3-Butenoyl-CoA <-> Crotonyl-CoA  (cytosol)

9. 4-Hydroxybutanoate:NAD+ oxidoreductase (rxn01201), EC 1.1.1.61
   NADH + H+ + 4-Oxobutanoate -> NAD + 4-Hydroxybutanoate  (cytosol)

10. Acetoin:NAD+ oxidoreductase (rxn01685), EC 1.1.1.5, 1.1.1.4
   NADH + H+ + DTYL -> NAD + ACTN  (cytosol)

11. (S,S)-Butane-2,3-diol:NAD+ oxidoreductase (rxn01686), EC 1.1.1.76
   NADH + H+ + ACTN -> NAD + (S,S)-2,3-Butanediol  (cytosol)

12. (R,R)-Butane-2,3-diol:NAD+ oxidoreductase (rxn02112), EC 1.1.1.4
   NAD + BDOH <-> NADH + H+ + ACTN  (cytosol)

13. rxn02527, EC 1.1.1.-
   NADH + H+ + Butanal -> NAD + n-Butanol  (cytosol)

14. rxn02528, EC 1.1.1.-
   NADPH + H+ + Butanal <-> NADP + n-Butanol  (cytosol)

15. 3-Butyn-1-al:NAD+ oxidoreductase (rxn03468), EC 1.2.1.3
   H2O + NAD + 3-Butyn-1-al -> NADH + 2 H+ + 3-Butynoate  (cytosol)